Phosphatidylcholine Biosynthesis PC(20:5(5Z,8Z,11Z,14Z,17Z)/20:5(5Z,8Z,11Z,14Z,17Z)) (SMP0080810, PW081826)

Organism: Bos taurus
Category: Metabolic
Propagated by homology from PW015656

Reactions
1. PS(20:5(5Z,8Z,11Z,14Z,17Z)/20:5(5Z,8Z,11Z,14Z,17Z)) => Carbon dioxide + PE(20:5(5Z,8Z,11Z,14Z,17Z)/20:5(5Z,8Z,11Z,14Z,17Z)); catalysed by Phosphatidylserine decarboxylase proenzyme, mitochondrial (PISD)
2. Transport: PE(20:5(5Z,8Z,11Z,14Z,17Z)/20:5(5Z,8Z,11Z,14Z,17Z)) [Mitochondrial Inner Membrane] => PE(20:5(5Z,8Z,11Z,14Z,17Z)/20:5(5Z,8Z,11Z,14Z,17Z)) [Mitochondrial membrane]
3. Transport: PE(20:5(5Z,8Z,11Z,14Z,17Z)/20:5(5Z,8Z,11Z,14Z,17Z)) [Endoplasmic Reticulum Membrane] => PE(20:5(5Z,8Z,11Z,14Z,17Z)/20:5(5Z,8Z,11Z,14Z,17Z)) [Mitochondrial membrane]
4. PE(20:5(5Z,8Z,11Z,14Z,17Z)/20:5(5Z,8Z,11Z,14Z,17Z)) + S-Adenosylmethionine => S-Adenosylhomocysteine + PE-NMe(20:5(5Z,8Z,11Z,14Z,17Z)/20:5(5Z,8Z,11Z,14Z,17Z)); catalysed by Phosphatidylethanolamine N-methyltransferase (PEMT)
5. PE-NMe(20:5(5Z,8Z,11Z,14Z,17Z)/20:5(5Z,8Z,11Z,14Z,17Z)) + S-Adenosylmethionine => S-Adenosylhomocysteine + PE-NMe2(20:5(5Z,8Z,11Z,14Z,17Z)/20:5(5Z,8Z,11Z,14Z,17Z)); catalysed by Phosphatidylethanolamine N-methyltransferase (PEMT); EC 2.1.1.71
6. S-Adenosylmethionine + PE-NMe2(20:5(5Z,8Z,11Z,14Z,17Z)/20:5(5Z,8Z,11Z,14Z,17Z)) => S-Adenosylhomocysteine + PC(20:5(5Z,8Z,11Z,14Z,17Z)/20:5(5Z,8Z,11Z,14Z,17Z)); catalysed by Phosphatidylethanolamine N-methyltransferase (PEMT); EC 2.1.1.71
7. Transport: PC(20:5(5Z,8Z,11Z,14Z,17Z)/20:5(5Z,8Z,11Z,14Z,17Z)) [Endoplasmic Reticulum Membrane] => PC(20:5(5Z,8Z,11Z,14Z,17Z)/20:5(5Z,8Z,11Z,14Z,17Z)) [Mitochondrial membrane]
8. Ethanolamine + Adenosine triphosphate => Adenosine diphosphate + Hydrogen Ion + O-Phosphoethanolamine; catalysed by Choline kinase alpha (CHKA); EC 2.7.1.82
9. Cytidine triphosphate + O-Phosphoethanolamine => CDP-Ethanolamine + Pyrophosphate; catalysed by Ethanolamine-phosphate cytidylyltransferase (PCYT2); EC 2.7.7.14
10. CDP-Ethanolamine + DG(20:5(5Z,8Z,11Z,14Z,17Z)/20:5(5Z,8Z,11Z,14Z,17Z)/0:0) => Cytidine monophosphate + PE(20:5(5Z,8Z,11Z,14Z,17Z)/20:5(5Z,8Z,11Z,14Z,17Z)); catalysed by Ethanolaminephosphotransferase 1 (SELENOI)
11. Choline + Adenosine triphosphate => Adenosine diphosphate + Phosphorylcholine; catalysed by Choline kinase alpha (CHKA)
12. Cytidine triphosphate + Phosphorylcholine => CDP-Choline + Pyrophosphate; catalysed by Ethanolamine-phosphate cytidylyltransferase (PCYT2); EC 2.7.7.15
13. CDP-Choline + DG(20:5(5Z,8Z,11Z,14Z,17Z)/20:5(5Z,8Z,11Z,14Z,17Z)/0:0) => Cytidine monophosphate + Hydrogen Ion + PC(20:5(5Z,8Z,11Z,14Z,17Z)/20:5(5Z,8Z,11Z,14Z,17Z)); catalysed by Ethanolaminephosphotransferase 1 (SELENOI)

Proteins
Phosphatidylethanolamine N-methyltransferase (PEMT, Q7YRH6); Phosphatidylserine decarboxylase proenzyme, mitochondrial (PISD, Q58DH2); Ethanolamine-phosphate cytidylyltransferase (PCYT2, Q5EA75); Choline kinase alpha (CHKA, F1MI39); Ethanolaminephosphotransferase 1 (SELENOI, Q17QM4)

Metabolites
Adenosine diphosphate; Adenosine triphosphate; CDP-Choline; CDP-Ethanolamine; Carbon dioxide; Choline; Cytidine monophosphate; Cytidine triphosphate; DG(20:5(5Z,8Z,11Z,14Z,17Z)/20:5(5Z,8Z,11Z,14Z,17Z)/0:0); Ethanolamine; Hydrogen Ion; O-Phosphoethanolamine; PC(20:5(5Z,8Z,11Z,14Z,17Z)/20:5(5Z,8Z,11Z,14Z,17Z)); PE(20:5(5Z,8Z,11Z,14Z,17Z)/20:5(5Z,8Z,11Z,14Z,17Z)); PE-NMe(20:5(5Z,8Z,11Z,14Z,17Z)/20:5(5Z,8Z,11Z,14Z,17Z)); PE-NMe2(20:5(5Z,8Z,11Z,14Z,17Z)/20:5(5Z,8Z,11Z,14Z,17Z)); PS(20:5(5Z,8Z,11Z,14Z,17Z)/20:5(5Z,8Z,11Z,14Z,17Z)); Phosphorylcholine; Pyrophosphate; S-Adenosylhomocysteine; S-Adenosylmethionine

Summary
Phosphatidylcholines (PC) are a class of phospholipids that incorporate a phosphocholine headgroup into a diacylglycerol backbone. They are the most abundant phospholipid in eukaryotic cell membranes and has both structural and signalling roles. In eukaryotes, there exist two phosphatidylcholine biosynthesis pathways: the Kennedy pathway and the methylation pathway. The Kennedy pathway begins with the direct phosphorylation of free choline into phosphocholine followed by conversion into CDP-choline and subsequently phosphatidylcholine. It is the major synthesis route in animals. The methylation pathway involves the 3 successive methylations of phosphatidylethanolamine to form phosphatidylcholine. The first reaction of the Kennedy pathway involves the cytosol-localized enzyme choline/ethanolamine kinase catalyzing the conversion of choline into phosphocholine. Second, choline-phosphate cytidylyltransferase, localized to the endoplasmic reticulum membrane, catalyzes the conversion of phosphocholine to CDP-choline. Last, choline/ethanolaminephosphotransferase catalyzes phosphatidylcholine biosynthesis from CDP-choline. It requires either magnesium or manganese ions as cofactors. A parallel Kennedy pathway forms phosphatidylethanolamine from ethanolamine - the only difference being a different enzyme, ethanolamine-phosphate cytidylyltransferase, catalyzing the second step. Phosphatidylethanolamine is also synthesized from phosphatidylserine in the mitochondrial membrane by phosphatidylserine decarboxylase. Phosphatidylethanolamine funnels into the methylation pathway in which phosphatidylethanolamine N-methyltransferase (PEMT) then catalyzes three sequential N-methylation steps to convert phosphatidylethanolamine to phosphatidylcholine. PEMT uses S-adenosyl-L-methionine as a methyl donor.